Path2Models BMID000000140506: Folate biosynthesis
Organism: Nakamurella multipartita (strain ATCC 700099 / DSM 44233 / JCM 9543 / Y-104)
19 reactions and 26 genes.
The model assigns no subsystems; reactions are grouped by the KEGG pathway of their KEGG reaction, so a group may be only a fragment of its pathway. Arrows are two-way because the pipeline did not curate directions.

- chorismate(2-) + L-glutamine zwitterion <-> 4-amino-4-deoxychorismate(1-) + L-glutamate in the intracellular. chorismate:L-glutamine aminotransferase (EC 2.6.1.85), encoded by Namu_0075 or Namu_3622 or Namu_4017 or MetaCyc_GHQL_16_MONOMER or MetaCyc_GHQL_77_MONOMER or MetaCyc_GHQL_3181_MONOMER or MetaCyc_GHQL_5356_MONOMER.
- H(+) + pyruvate + 4-aminobenzoate <-> 4-amino-4-deoxychorismate(1-) in the intracellular. 4-amino-4-deoxychorismate pyruvate-lyase (EC 4.1.3.38), encoded by Namu_5028 or MetaCyc_GHQL_3324_MONOMER.
- Tetrahydrofolyl-[Glu](n) + ATP + L-glutamate <-> Tetrahydrofolyl-[Glu](n) + ADP + phosphate in the intracellular. Tetrahydrofolyl-[Glu](n):L-glutamate gamma-ligase (ADP-forming) (EC 6.3.2.17), encoded by Namu_1496.
- ATP + (6S)-5,6,7,8-tetrahydrofolate + L-glutamate <-> a tetrahydrofolate-glutamate + ADP + phosphate in the intracellular. Tetrahydrofolate:L-glutamate gamma-ligase (ADP-forming) (EC 6.3.2.17), encoded by Namu_1496.
- H(+) + dihydrofolate(2-) + ADP + phosphate <-> ATP + L-glutamate + 7,8-dihydropteroate in the intracellular. 7,8-dihydropteroate:L-glutamate ligase (ADP-forming) (EC 6.3.2.12, 6.3.2.17), encoded by Namu_1496 or MetaCyc_GHQL_1515_MONOMER.
- 2-Amino-4-hydroxy-6-hydroxymethyl-7,8-dihydropteridine diphosphate + 4-aminobenzoate <-> diphosphate(3-) + 7,8-dihydropteroate in the intracellular. 2-amino-4-hydroxy-6-hydroxymethyl-7,8-dihydropteridine-diphosphate:4-aminobenzoate 2-amino-4-hydroxydihydropteridine-6-methenyltransferase (EC 2.5.1.15), encoded by Namu_0850 or Namu_2145 or MetaCyc_GHQL_865_MONOMER or MetaCyc_GHQL_2175_MONOMER.
- H2O + 7,8-dihydropteroate <-> 4-aminobenzoate + 2-amino-6-(hydroxymethyl)-7,8-dihydropteridin-4-ol in the intracellular. 2-amino-4-hydroxy-6-hydroxymethyl-7,8-dihydropteridine:4-aminobenzoate 2-amino-4-hydroxydihydropteridine-6-methenyltransferase (EC 2.5.1.15), encoded by Namu_0850 or Namu_2145.
- H(+) + 2-Amino-4-hydroxy-6-hydroxymethyl-7,8-dihydropteridine diphosphate + AMP <-> ATP + 2-amino-6-(hydroxymethyl)-7,8-dihydropteridin-4-ol in the intracellular. ATP:2-amino-4-hydroxy-6-hydroxymethyl-7,8-dihydropteridine 6'-pyrophosphotransferase (EC 2.7.6.3), encoded by Namu_0852 or MetaCyc_GHQL_867_MONOMER.
- 7,8-dihydroneopterin <-> glycolaldehyde + 2-amino-6-(hydroxymethyl)-7,8-dihydropteridin-4-ol in the intracellular. 2-amino-4-hydroxy-6-(D-erythro-1,2,3-trihydroxypropyl)-7,8-dihydropteridine glycolaldehyde-lyase (EC 4.1.2.25), encoded by Namu_0851 or MetaCyc_GHQL_866_MONOMER.
- H2O + GTP <-> diphosphate(3-) + cyclic pyranopterin monophosphate hydrate in the intracellular. GTP 8,9-lyase (cyclic pyranopterin monophosphate-forming) (EC 4.1.99.18), encoded by Namu_4751 or Namu_4766.
- cyclic pyranopterin monophosphate hydrate + 2 a sulfur acceptor <-> Molybdopterin in the intracellular. R09395, encoded by Namu_4763.
- H2O + 7,8-dihydroneopterin 3'-triphosphate(4-) <-> H(+) + diphosphate(3-) + 7,8-dihydroneopterin 3'-phosphate(2-) in the intracellular. R04638 (EC 3.6.1.-, 3.6.1.n4), no gene assigned.
- phosphate + 7,8-dihydroneopterin <-> 7,8-dihydroneopterin 3'-phosphate(2-) + H2O in the intracellular. R04621 (EC 3.6.1.-), no gene assigned.
- H(+) + H2O + 7,8-dihydroneopterin 3'-triphosphate(4-) <-> 2,5-Diamino-6-(5'-triphosphoryl-3',4'-trihydroxy-2'-oxopentyl)- amino-4-oxopyrimidine in the intracellular. 2-Amino-4-hydroxy-6-(erythro-1,2,3-trihydroxypropyl) dihydropteridine triphosphate hydrolase (EC 3.5.4.16), encoded by Namu_0849 or Namu_3643.
- H(+) + triaminopyrimidine triphosphate <-> 2,5-Diamino-6-(5'-triphosphoryl-3',4'-trihydroxy-2'-oxopentyl)- amino-4-oxopyrimidine in the intracellular. 2,5-Diaminopyrimidine nucleoside triphosphate mutase (EC 3.5.4.16), encoded by Namu_0849 or Namu_3643.
- H(+) + H2O + GTP <-> Formamidopyrimidine nucleoside triphosphate in the intracellular. GTP 8,9-hydrolase (EC 3.5.4.16), encoded by Namu_0849 or Namu_3643.
- H2O + Formamidopyrimidine nucleoside triphosphate <-> 2 H(+) + formate + triaminopyrimidine triphosphate in the intracellular. formamidopyrimidine nucleoside triphosphate amidohydrolase (EC 3.5.4.16), encoded by Namu_0849 or Namu_3643.
- H(+) + dihydrofolate(2-) + NADPH <-> NADP(+) + (6S)-5,6,7,8-tetrahydrofolate in the intracellular. 5,6,7,8-tetrahydrofolate:NADP+ oxidoreductase (EC 1.5.1.3), encoded by MetaCyc_GHQL_1963_MONOMER or MetaCyc_GHQL_2840_MONOMER.
- 3 H(+) + 7-cyano-7-deazaguanine + 2 NADPH <-> 7-ammoniomethyl-7-deazaguanine + 2 NADP(+) in the intracellular. 7-aminomethyl-7-carbaguanine:NADP+ oxidoreductase (EC 1.7.1.13), no gene assigned.

Genes: Namu_0075, Namu_3622, Namu_4017, MetaCyc_GHQL_16_MONOMER, MetaCyc_GHQL_77_MONOMER, MetaCyc_GHQL_3181_MONOMER, MetaCyc_GHQL_5356_MONOMER, Namu_5028, MetaCyc_GHQL_3324_MONOMER, Namu_1496, MetaCyc_GHQL_1515_MONOMER, Namu_0850, Namu_2145, MetaCyc_GHQL_865_MONOMER, MetaCyc_GHQL_2175_MONOMER, Namu_0852, MetaCyc_GHQL_867_MONOMER, Namu_0851, MetaCyc_GHQL_866_MONOMER, Namu_0849, Namu_3643, Namu_4751, Namu_4766, Namu_4763, MetaCyc_GHQL_1963_MONOMER, MetaCyc_GHQL_2840_MONOMER